AGORA2 Bacillus mycoides VDM019: Thiamine metabolism
Organism: Bacillus mycoides VDM019
17 reactions and 25 genes.

1. 4-amino-5-hydroxymethyl-2-methylpyrimidine synthetase
   5-amino-1-(5-phospho-D-ribosyl)imidazole + H2O => 4-Amino-5-hydroxymethyl-2-methylpyrimidine + glycolaldehyde + 0.5 O2 + phosphate  (cytosol)
   Genes: IKK_RS25030

2. hydroxymethylpyrimidine kinase (ATP), EC 2.7.1.49
   4-Amino-5-hydroxymethyl-2-methylpyrimidine + ATP => 4-Amino-2-methyl-5-phosphomethylpyrimidine + ADP + H+  (cytosol)
   Genes: IKK_RS03065

3. phosphomethylpyrimidine kinase, EC 2.7.4.7
   4-Amino-2-methyl-5-phosphomethylpyrimidine + ATP => 2-Methyl-4-amino-5-hydroxymethylpyrimidine diphosphate + ADP  (cytosol)
   Genes: IKK_RS03065

4. thiamine-phosphate diphosphorylase, EC 2.5.1.3
   2-Methyl-4-amino-5-hydroxymethylpyrimidine diphosphate + 4-Methyl-5-(2-phosphoethyl)-thiazole + H+ => Diphosphate + Thiamin monophosphate  (cytosol)
   Genes: IKK_RS01465

5. thiamine-phosphate kinase, EC 2.7.4.16
   ATP + Thiamin monophosphate => ADP + Thiamine diphosphate  (cytosol)

6. Thiamin Pyrophosphatase, EC 3.6.1.-, 3.6.1.15
   H2O + Thiamine diphosphate => H+ + phosphate + Thiamin monophosphate  (cytosol)
   Genes: WP_002143277.1

7. Thiamine-phosphate diphosphorylase
   2-Methyl-4-amino-5-hydroxymethylpyrimidine diphosphate + 4-Methyl-5-[2-(phosphonooxy)ethyl]-1,3-thiazole-2-carboxylate + 2 H+ <=> CO2 + Diphosphate + Thiamin monophosphate  (cytosol)
   Genes: 1053246.3.288_5.peg

8. 4-amino-2-methyl-5-phosphomethylpyrimidine synthetase
   5-amino-1-(5-phospho-D-ribosyl)imidazole + H2O + NAD+ => 4-Amino-2-methyl-5-phosphomethylpyrimidine + 2 Formate + 3 H+ + NADH  (cytosol)

9. 4-amino-2-methyl-5-phosphomethylpyrimidine synthetase
   5-amino-1-(5-phospho-D-ribosyl)imidazole + S-Adenosyl-L-methionine => 4-Amino-2-methyl-5-phosphomethylpyrimidine + carbon monoxide + 5-Deoxyadenosine + Formate + 2 H+ + L-methionine  (cytosol)
   Genes: 1053246.3.5167_16.peg

10. Glycine oxidase, EC 1.4.3.19
   Glycine + O2 => Hydrogen peroxide + Iminoglycine  (cytosol)
   Genes: 1053246.3.587.peg

11. Thiazole synthase
   1-deoxy-D-xylulose 5-phosphate + Iminoglycine + Thiocarboxy-[ThiS protein] <=> 2-[(2R,5Z)-2-Carboxy-4-methylthiazol-5(2H)-ylidene]ethyl phosphate + 2 H2O + H+ + [ThiS protein]  (cytosol)
   Genes: 1053246.3.589.peg

12. Glycine oxidase, EC 1.4.3.19, 1.4.3.3
   Glycine + H2O + O2 => glyoxylate + Hydrogen peroxide + Ammonium  (cytosol)
   Genes: IKK_RS03045 or WP_016126579.1

13. tRNA uracil 4-sulfurtransferase
   Adenylyl-[ThiS protein] + S-sulfanylcysteine-[IscS protein] + NADPH <=> AMP + HS-[IscS protein] + NADP+ + Thiocarboxy-[ThiS protein]  (cytosol)
   Genes: 1053246.3.4534_21.peg

14. thiazole phosphate synthesis
   ATP + L-cysteine + 1-deoxy-D-xylulose 5-phosphate + L-tyrosine => 4-Hydroxy-benzyl alcohol + 4-Methyl-5-(2-phosphoethyl)-thiazole + L-alanine + AMP + CO2 + H2O + H+ + Diphosphate  (cytosol)
   Genes: unknown gene and (IKK_RS20815 or IKK_RS20650 or WP_002015930.1 or WP_002129219.1 or WP_002184917.1) and IKK_RS03055 and IKK_RS03050 and IKK_RS03060 and unknown gene

15. Thiamin Pyrophosphokinase (Ec 2.7.6.2)
   ATP + Thiamin => AMP + H+ + Thiamine diphosphate  (cytosol)
   Genes: IKK_RS17980

16. thiaminase, EC 3.5.99.2
   H2O + Thiamin => 4-Amino-5-hydroxymethyl-2-methylpyrimidine + 4-Methyl-5-(2-hydroxyethyl)-thiazole + H+  (cytosol)
   Genes: IKK_RS12125 or (IKK_RS18960 or WP_002033913.1)

17. hydroxyethylthiazole kinase, EC 2.7.1.50
   4-Methyl-5-(2-hydroxyethyl)-thiazole + ATP => 4-Methyl-5-(2-phosphoethyl)-thiazole + ADP + H+  (cytosol)
   Genes: WP_016126511.1 or IKK_RS01460

Genes: IKK_RS25030, 1053246.3.5167_16.peg, 1053246.3.589.peg, 1053246.3.587.peg, IKK_RS03045, WP_016126579.1, WP_016126511.1, IKK_RS01460, IKK_RS03065, WP_002143277.1, 1053246.3.4534_21.peg, IKK_RS20815, IKK_RS20650, WP_002015930.1, WP_002129219.1, WP_002184917.1, IKK_RS03055, IKK_RS03050, IKK_RS03060, IKK_RS17980, IKK_RS12125, IKK_RS18960, WP_002033913.1, IKK_RS01465, 1053246.3.288_5.peg